One subsystem of 2259133.3 (emmamglass/ProbioticsAndWomensHealth), a genome-scale metabolic model of Mesosutterella multiformis: 5 reactions and 15 genes.
The model file names no subsystems; reactions are grouped by the subsystem or pathway that their identifiers have in BiGG, VMH, KEGG or MetaCyc, so a group may be only a fragment of its pathway.
The model names genes by KEGG entries, such as sutk:FG381_00495. These are probably homologs, not this organism's own genes.

- Selenocystathionine + H2O <=> Selenohomocysteine + NH3 + Pyruvate in the cytosol. Selenocystathionine L-homocysteine-lyase (deaminating) (EC 4.4.1.8), encoded by sutk:FG381_00495 or bun:Bun01g_24980 or fno:Fnod_0217.
- 5-Methyltetrahydropteroyltri-L-glutamate + Selenohomocysteine <=> Tetrahydropteroyltri-L-glutamate + Selenomethionine in the cytosol. 5-methyltetrahydropteroyltri-L-glutamate:L-selenohomocysteine Se-methyltransferase (EC 2.1.1.13, 2.1.1.14), encoded by daa:AKL17_2636.
- Selenate + ATP <=> PPi + Adenylylselenate in the cytosol. ATP:selenate adenylyltransferase (EC 2.7.7.4), encoded by alus:STSP2_00020 or chel:AL346_24295 or taz:TREAZ_1731 or ahu:A6A40_03165 or bot:CIT37_06100 or rpe:RPE_1761.
- Selenite + 3 NADPH + 4 H+ <=> 3 H2O + 3 NADP + Selenide in the cytosol. Hydrogen selenide:NADP+ oxidoreductase (EC 1.8.1.-, 1.8.1.9), encoded by sutk:FG381_06930 or dho:Dia5BBH33_10910 or mste:MSTE_02679 or goc:CXX93_12790 or cyj:Cyan7822_1813.
- Methylselenic acid + 2 NADPH + 3 H+ <=> Methaneselenol + 2 H2O + 2 NADP in the cytosol. methaneselenol:NADP+ oxidoreductase (EC 1.8.1.9), encoded by sutk:FG381_06930 or dho:Dia5BBH33_10910 or mste:MSTE_02679 or goc:CXX93_12790 or cyj:Cyan7822_1813.

Genes: sutk:FG381_00495, bun:Bun01g_24980, fno:Fnod_0217, alus:STSP2_00020, chel:AL346_24295, taz:TREAZ_1731, ahu:A6A40_03165, bot:CIT37_06100, rpe:RPE_1761, daa:AKL17_2636, sutk:FG381_06930, dho:Dia5BBH33_10910, mste:MSTE_02679, goc:CXX93_12790, cyj:Cyan7822_1813

Subsystem: Selenocompound metabolism